Bekaert2010_chimpanzee_inferred_metabolic_network (BioModels MODEL1008120000): Reactions with no subsystem (part 2 of 9)
Organism: Pan troglodytes
682 reactions.

reaction | equation | compartment | EC | gene rule | PMID
ISO_664 | Hexadecanoate (n-C16:0)_C16H31O2 + 4 Coenzyme A_C21H32N7O16P3S + arachidonic acid_C20H31O2 + 4 ATP_C10H12N5O13P3 + octadecanoate (n-C18:0)_C18H35O2 + octadecenoate (n-C18:1)_C18H33O2 -> C20:4-CoA_C41H62N7O17P3S + Octadecenoyl-CoA (n-C18:1CoA)_C39H64N7O17P3S + Palmitoyl-CoA (n-C16:0CoA)_C37H62N7O17P3S + Stearoyl-CoA (n-C18:0CoA)_C39H66N7O17P3S + 4 AMP_C10H12N5O7P + 4 Diphosphate_HO7P2 | cytosol | 6.2.1.3 | - | -
ISO_539 | tetracosapentaenoyl coenzyme A, n-3_C45H68N7O17P3S + Octadecenoyl-CoA (n-C18:1CoA)_C39H64N7O17P3S + linoleic coenzyme A_C39H62N7O17P3S + alpha-Linolenoyl-CoA_C39H60N7O17P3S + trans-Octadec-2-enoyl-CoA_C39H64N7O17P3S + vaccenyl coenzyme A_C39H64N7O17P3S + 6 O2_O2 + 6 H+_H + 6 Nicotinamide adenine dinucleotide - reduced_C21H27N7O14P2 -> tetracosahexaenoyl coenzyme A_C45H66N7O17P3S + stearidonyl coenzyme A_C39H58N7O17P3S + 6 Nicotinamide adenine dinucleotide_C21H26N7O14P2 + 12 H2O_H2O + gamma-linolenoyl-CoA_C39H60N7O17P3S + 3 linoelaidyl coenzyme A_C39H62N7O17P3S | cytosol | 1.14.19.1 | - | -
ISO_331: Leukotriene A-4 hydrolase | H2O_H2O + Leukotriene A4_C20H29O3 -> Leukotriene B4_C20H31O4 | cytosol | 3.3.2.6 | - | -
ISO_737 | Adenosine 3',5'-bisphosphate_C10H11N5O10P2 + 3'-Phosphoadenylyl sulfate_C10H11N5O13P2S + 2 H2O_H2O -> 2 Phosphate_HO4P + Adenosine 5'-phosphosulfate_C10H12N5O10PS + AMP_C10H12N5O7P | cytosol | 3.1.3.7 | - | -
ISO_586 | Adenosine 5'-phosphosulfate_C10H12N5O10PS + 4 ATP_C10H12N5O13P3 + Selenate_O4Se + Adenylylselenate_C10H12N5O10PSe + Sulfate_O4S + 2 H+_H -> Adenosine 5'-phosphosulfate_C10H12N5O10PS + 3'-Phosphoadenylyl sulfate_C10H11N5O13P2S + Adenylylselenate_C10H12N5O10PSe + 3'-Phosphoadenylylselenate + 2 ADP_C10H12N5O10P2 + 2 H+_H + 2 Diphosphate_HO7P2 | cytosol | 2.7.7.4, 2.7.1.25 | - | -
ISO_569: Hydrogen peroxide synthesis (NADPH dependent) | O2_O2 + H+_H + Nicotinamide adenine dinucleotide phosphate - reduced_C21H26N7O17P3 -> Nicotinamide adenine dinucleotide phosphate_C21H25N7O17P3 + Hydrogen peroxide_H2O2 | cytosol | - | - | -
ISO_438: Peroxidase (multiple substrates) | Methanol_CH4O1 + Hydrogen peroxide_H2O2 -> Formaldehyde_CH2O + 2 H2O_H2O | cytosol | 1.11.1.7 | - | -
ISO_695: Se-Adenosylselenohomocysteine hydrolase | Se-Adenosylselenohomocysteine_C14H20N6O5Se + H2O_H2O -> Selenohomocysteine_C4H9NO2Se + Adenosine_C10H13N5O4 | cytosol | 3.3.1.1 | - | -
ISO_708 | L-Homocysteine_C4H9NO2S + 2 L-Serine_C3H7NO3 + Selenohomocysteine_C4H9NO2Se -> L-Cystathionine_C7H14N2O4S + Selenocystathionine_C7H14N2O4Se + 2 H2O_H2O | cytosol | 4.2.1.22 | - | -
ISO_398 | L-Cystathionine_C7H14N2O4S + Selenocystathionine_C7H14N2O4Se + 2 H2O_H2O -> L-Cysteine_C3H7NO2S + 2 2-Oxobutanoate + Selenocysteine_C3H7NO2Se + 2 Ammonium_H4N | cytosol | 4.4.1.1 | - | -
ISO_476: phosphopantothenate-cysteine ligase | L-Cysteine_C3H7NO2S + ATP_C10H12N5O13P3 + D-4'-Phosphopantothenate_C9H15NO8P -> N-((R)-4-Phosphopantothenoyl)-L-cysteine_C12H20N2O9PS + AMP_C10H12N5O7P + H+_H + Diphosphate_HO7P2 | cytosol | 6.3.2.5 | - | -
ISO_583: phosphopantothenoylcysteine decarboxylase | N-((R)-4-Phosphopantothenoyl)-L-cysteine_C12H20N2O9PS + H+_H -> Pantetheine 4'-phosphate_C11H21N2O7PS + CO2_CO2 | cytosol | 4.1.1.36 | - | -
ISO_685 | Nicotinate D-ribonucleotide_C11H12NO9P + 2 ATP_C10H12N5O13P3 + NMN_C11H14N2O8P + 2 H+_H <-> Nicotinamide adenine dinucleotide_C21H26N7O14P2 + Deamino-NAD+_C21H24N6O15P2 + 2 Diphosphate_HO7P2 | cytosol | 2.7.7.1, 2.7.7.18 | - | -
ISO_919 | Flavin adenine dinucleotide oxidized_C27H31N9O15P2 + Nicotinate D-ribonucleotide_C11H12NO9P + UDPglucose_C15H22N2O17P2 + ATP_C10H12N5O13P3 + 3 H2O_H2O + H+_H + Deamino-NAD+_C21H24N6O15P2 -> Nicotinate D-ribonucleotide_C11H12NO9P + UMP_C9H11N2O9P + D-Glucose 1-phosphate_C6H11O9P + FMN_C17H19N4O9P + 2 AMP_C10H12N5O7P + 6 H+_H + Deamino-NAD+_C21H24N6O15P2 + Diphosphate_HO7P2 | cytosol | 3.6.1.9, 2.7.7.18 | - | -
ISO_818: NAD synthase (glutamine-hydrolysing) | L-Glutamine_C5H10N2O3 + ATP_C10H12N5O13P3 + H2O_H2O + Deamino-NAD+_C21H24N6O15P2 -> Nicotinamide adenine dinucleotide_C21H26N7O14P2 + L-Glutamate_C5H8NO4 + AMP_C10H12N5O7P + H+_H + Diphosphate_HO7P2 | cytosol | 6.3.5.1 | - | -
ISO_557 | L-Cysteate_C3H6NO5S + 3-Sulfino-L-alanine + L-Glutamate_C5H8NO4 + 3 H+_H -> Taurine_C2H7NO3S + 4-Aminobutanoate + Hypotaurine_C2H6NO2S + 3 CO2_CO2 | cytosol | 4.1.1.15 | - | -
ISO_81 | 3 2-Oxoglutarate + L-Valine_C5H11NO2 + L-Isoleucine_C6H13NO2 + L-Leucine_C6H13NO2 <-> 3-Methyl-2-oxobutanoate + (S)-3-Methyl-2-oxopentanoate_C6H9O3 + 3 L-Glutamate_C5H8NO4 + 4-Methyl-2-oxopentanoate | cytosol | 2.6.1.6, 2.6.1.42 | - | -
ISO_550: glutamine synthetase | ATP_C10H12N5O13P3 + Ammonium_H4N + L-Glutamate_C5H8NO4 -> Phosphate_HO4P + L-Glutamine_C5H10N2O3 + ADP_C10H12N5O10P2 + H+_H | cytosol | 6.3.1.2 | - | -
ISO_480: glutamine phosphoribosyldiphosphate amidotransferase | L-Glutamine_C5H10N2O3 + 5-Phospho-alpha-D-ribose 1-diphosphate_C5H8O14P3 + H2O_H2O -> 5-Phospho-beta-D-ribosylamine + L-Glutamate_C5H8NO4 + Diphosphate_HO7P2 | cytosol | 2.4.2.14 | - | -
ISO_861: inorganic diphosphatase | H2O_H2O + Diphosphate_HO7P2 -> 2 Phosphate_HO4P + H+_H | cytosol | 3.6.1.1 | - | -
ISO_743: phosphatidate cytidylyltransferase | phosphatidic acid (homo sapiens)_C3H5O4PFULLRCO2FULLR2CO2 + H+_H + CTP_C9H12N3O14P3 -> CDP diacylglycerol (homo sapiens)_C12H17N3O11P2FULLRCO2FULLR2CO2 + Diphosphate_HO7P2 | cytosol | 2.7.7.41 | - | -
ISO_167: phosphatidyl-CMP: glycerophosphate phosphatidyltransferase | Glycerol 3-phosphate_C3H7O6P + CDP diacylglycerol (homo sapiens)_C12H17N3O11P2FULLRCO2FULLR2CO2 -> phosphatidyl glycerol phosphate (homo sapiens)_C6H11O9P2FULLRCO2FULLR2CO2 + CMP_C9H12N3O8P + H+_H | cytosol | 2.7.8.11 | - | -
ISO_258: phosphatidylinositol synthase (Homo sapiens) | myo-Inositol_C6H12O6 + CDP diacylglycerol (homo sapiens)_C12H17N3O11P2FULLRCO2FULLR2CO2 <-> CMP_C9H12N3O8P + phosphatidylinositol (homo sapiens)_C9H16O9PFULLRCO2FULLR2CO2 + H+_H | cytosol | 2.7.8.11 | - | -
ISO_21 | 2 N-(omega)-Hydroxyarginine_C6H15N4O3 + L-Arginine_C6H15N4O2 + 3 O2_O2 + H+_H + 2 Nicotinamide adenine dinucleotide phosphate - reduced_C21H26N7O17P3 -> N-(omega)-Hydroxyarginine_C6H15N4O3 + 2 L-Citrulline_C6H13N3O3 + 2 Nicotinamide adenine dinucleotide phosphate_C21H25N7O17P3 + 2 Nitric oxide_NO + 3 H2O_H2O + H+_H | cytosol | 1.14.13.39 | - | -
ISO_293: argininosuccinate synthase | ATP_C10H12N5O13P3 + L-Citrulline_C6H13N3O3 + L-Aspartate_C4H6NO4 -> N(omega)-(L-Arginino)succinate_C10H17N4O6 + AMP_C10H12N5O7P + H+_H + Diphosphate_HO7P2 | cytosol | 6.3.4.5 | - | -
ISO_38: argininosuccinate lyase | N(omega)-(L-Arginino)succinate_C10H17N4O6 <-> Fumarate_C4H2O4 + L-Arginine_C6H15N4O2 | cytosol | 4.3.2.1 | - | -
ISO_808: glycine amidinotransferase (c) | Glycine_C2H5NO2 + L-Arginine_C6H15N4O2 <-> Guanidinoacetate_C3H7N3O2 + Ornithine_C5H13N2O2 | cytosol | 2.1.4.1 | - | -
ISO_419: arginase | L-Arginine_C6H15N4O2 + H2O_H2O -> Ornithine_C5H13N2O2 + Urea_CH4N2O | cytosol | 3.5.3.1 | - | -
ISO_536 | Nicotinamide adenine dinucleotide_C21H26N7O14P2 + Hydroxypyruvate_C3H3O4 + Glyoxylate_C2H1O3 + H2O_H2O + H+_H + Nicotinamide adenine dinucleotide - reduced_C21H27N7O14P2 -> Oxalate_C2O4 + Nicotinamide adenine dinucleotide_C21H26N7O14P2 + (S)-Glycerate_C3H5O4 + 2 H+_H + Nicotinamide adenine dinucleotide - reduced_C21H27N7O14P2 | cytosol | 1.2.3.5, 1.1.1.27 | - | -
ISO_177: serine C-palmitoyltransferase | L-Serine_C3H7NO3 + Palmitoyl-CoA (n-C16:0CoA)_C37H62N7O17P3S + H+_H -> Coenzyme A_C21H32N7O16P3S + CO2_CO2 + 3-Dehydrosphinganine | cytosol | 2.3.1.50 | - | -
ISO_424: _3-Dehydrosphinganine reductase | 3-Dehydrosphinganine + H+_H + Nicotinamide adenine dinucleotide phosphate - reduced_C21H26N7O17P3 -> Sphinganine_C18H40NO2 + Nicotinamide adenine dinucleotide phosphate_C21H25N7O17P3 | cytosol | 1.1.1.102 | - | -
ISO_910 | Hexadecanoate (n-C16:0)_C16H31O2 + 2 Coenzyme A_C21H32N7O16P3S + 2 ATP_C10H12N5O13P3 + octadecanoate (n-C18:0)_C18H35O2 -> Palmitoyl-CoA (n-C16:0CoA)_C37H62N7O17P3S + Stearoyl-CoA (n-C18:0CoA)_C39H66N7O17P3S + 2 AMP_C10H12N5O7P + 2 Diphosphate_HO7P2 | cytosol | 6.2.1.3 | - | -
ISO_192 | Palmitoyl-CoA (n-C16:0CoA)_C37H62N7O17P3S + 3 Stearoyl-CoA (n-C18:0CoA)_C39H66N7O17P3S + 4 O2_O2 + 4 H+_H + 4 Nicotinamide adenine dinucleotide - reduced_C21H27N7O14P2 -> Octadecenoyl-CoA (n-C18:1CoA)_C39H64N7O17P3S + Hexadecenoyl-CoA (n-C16:1CoA)_C37H60N7O17P3S + 4 Nicotinamide adenine dinucleotide_C21H26N7O14P2 + trans-Octadec-2-enoyl-CoA_C39H64N7O17P3S + vaccenyl coenzyme A_C39H64N7O17P3S + 8 H2O_H2O | cytosol | 1.14.19.1 | - | -
ISO_728: N-acetylglucosamine-6-phosphate deacetylase | H2O_H2O + N-Acetyl-D-glucosamine 6-phosphate_C8H14NO9P -> D-Glucosamine 6-phosphate_C6H13NO8P + Acetate_C2H3O2 | cytosol | 3.5.1.25 | - | -
ISO_219: N-acetylglucosamine-6-phosphate synthase | D-Glucosamine 6-phosphate_C6H13NO8P + Acetyl-CoA_C23H34N7O17P3S -> Coenzyme A_C21H32N7O16P3S + N-Acetyl-D-glucosamine 6-phosphate_C8H14NO9P + H+_H | cytosol | 2.3.1.4 | - | -
ISO_39: phosphoacetylglucosamine mutase | N-Acetyl-D-glucosamine 6-phosphate_C8H14NO9P <-> N-Acetyl-D-glucosamine 1-phosphate_C8H14NO9P | cytosol | 5.4.2.3 | - | -
ISO_406: UDP-N-acetylglucosamine diphosphorylase | N-Acetyl-D-glucosamine 1-phosphate_C8H14NO9P + H+_H + UTP_C9H11N2O15P3 -> UDP-N-acetyl-D-glucosamine_C17H25N3O17P2 + Diphosphate_HO7P2 | cytosol | 2.7.7.23 | - | -
ISO_400: fucose-1-phosphate guanylyltransferase | L-Fucose 1-phosphate_C6H11O8P + GTP_C10H12N5O14P3 + H+_H <-> GDP-L-fucose_C16H23N5O15P2 + Diphosphate_HO7P2 | cytosol | 2.7.7.30 | - | -
ISO_941 | UDPglucose_C15H22N2O17P2 + 2 alpha-D-Galactose 1-phosphate_C6H11O9P + H+_H + UTP_C9H11N2O15P3 <-> 2 UDPgalactose_C15H22N2O17P2 + D-Glucose 1-phosphate_C6H11O9P + Diphosphate_HO7P2 | cytosol | 2.7.7.12, 2.7.7.10 | - | -
ISO_790 | D-Glucose 1-phosphate_C6H11O9P + D-Mannose 1-phosphate_C6H11O9P <-> D-Glucose 6-phosphate_C6H11O9P + D-Mannose 6-phosphate_C6H11O9P | cytosol | 5.4.2.8, 5.4.2.2 | - | -
ISO_710: glucose 6-phosphate dehydrogenase | D-Glucose 6-phosphate_C6H11O9P + Nicotinamide adenine dinucleotide phosphate_C21H25N7O17P3 <-> H+_H + 6-phospho-D-glucono-1,5-lactone + Nicotinamide adenine dinucleotide phosphate - reduced_C21H26N7O17P3 | cytosol | 1.1.1.49 | - | -
ISO_496: _6-phosphogluconolactonase | H2O_H2O + 6-phospho-D-glucono-1,5-lactone -> 6-Phospho-D-gluconate + H+_H | cytosol | 3.1.1.31 | - | -
ISO_205: cytochrome P450 2D6 | debrisoquine_C10H14N3 + O2_O2 + H+_H + Nicotinamide adenine dinucleotide phosphate - reduced_C21H26N7O17P3 -> Nicotinamide adenine dinucleotide phosphate_C21H25N7O17P3 + 4 hydroxy debrisoquine_C10H14N3O + H2O_H2O | cytosol | - | - | -
ISO_889: threonine synthase | H2O_H2O + O-Phospho-L-homoserine_C4H8NO6P -> L-Threonine_C4H9NO3 + Phosphate_HO4P | cytosol | 4.2.3.1 | - | -
ISO_51: thymidine phosphorylase | Phosphate_HO4P + Thymidine_C10H14N2O5 <-> Thymine_C5H6N2O2 + 2-Deoxy-D-ribose 1-phosphate_C5H9O7P | cytosol | 2.4.2.4 | - | -
ISO_19 | Deoxyuridine_C9H12N2O5 + 2 Phosphate_HO4P + Uridine_C9H12N2O6 <-> 2-Deoxy-D-ribose 1-phosphate_C5H9O7P + alpha-D-Ribose 1-phosphate_C5H9O8P + 2 Uracil_C4H4N2O2 | cytosol | 2.4.2.2 | - | -
ISO_931 | alpha-D-Ribose 1-phosphate_C5H9O8P + Nicotinate_C6H4NO2 + H+_H -> Phosphate_HO4P + Nicotinate D-ribonucleoside_C11H13NO6 | cytosol | 2.4.2.1 | - | -
ISO_103 | glycogen, structure 2 (glycogenin-1,6-{7[1,4-Glc], 4[1,4-Glc]})_C66H111O56X + glycogen, structure 3 (glycogenin-7[1,4-Glc])_C42H71O36X + 3 Phosphate_HO4P + 7 H2O_H2O -> 3 D-Glucose 1-phosphate_C6H11O9P + phosphorylase-limit dextrin (glycogenin-1,6{4[1,4-Glc], 4[1,4-Glc]})_C48H81O41X + 7 D-Glucose_C6H12O6 + Tyr-194 of apo-glycogenin protein (primer for glycogen synthesis)_XOH | cytosol | 2.4.1.1 | - | -
ISO_74 | 11 UDPglucose_C15H22N2O17P2 + primed glycogenin (glycogenin-8[1,4-Glc])_C48H81O41X + Tyr-194 of apo-glycogenin protein (primer for glycogen synthesis)_XOH -> glycogen, structure 1 (glycogenin-11[1,4-Glc])_C66H111O56X + primed glycogenin (glycogenin-8[1,4-Glc])_C48H81O41X + 11 UDP_C9H11N2O12P2 + 11 H+_H | cytosol | 2.4.1.11 | - | -
ISO_370: _1,4-alpha-glucan branching enzyme (glygn1 -> glygn2) | glycogen, structure 1 (glycogenin-11[1,4-Glc])_C66H111O56X -> glycogen, structure 2 (glycogenin-1,6-{7[1,4-Glc], 4[1,4-Glc]})_C66H111O56X | cytosol | 2.4.1.18 | - | -
ISO_213 | omeprazole_C17H19N3O3S + Melatonin_C13H16N2O2 + 2 Limonene_C10H16 + (+)-alpha-Pinene_C10H16 + 5 O2_O2 + 5 H+_H + 5 Nicotinamide adenine dinucleotide phosphate - reduced_C21H26N7O17P3 -> alpha-Pinene-oxide_C10H16O + (E)-carveol_C10H16O + 6-Hydroxymelatonin + 5 Nicotinamide adenine dinucleotide phosphate_C21H25N7O17P3 + 5 hydroxy omeprazole_C17H19N3O4S + 5 H2O_H2O + Perillyl alcohol_C10H16O | cytosol | 1.14.14.1 | - | -
ISO_101 | phosphatidylinositol-3,4,5-trisphosphate (Homo sapiens)_C9H13O18P4FULLRCO2FULLR2CO2 + 1D-myo-Inositol 1,4,5-trisphosphate_C6H9O15P3 + 3 H2O_H2O + 1D-myo-Inositol 1,3,4,5-tetrakisphosphate_C6H8O18P4 -> phosphatidylinositol-3,4-bisphosphate (Homo sapiens)_C9H14O15P3FULLRCO2FULLR2CO2 + 1D-myo-Inositol 1,3,4-trisphosphate_C6H9O15P3 + 3 Phosphate_HO4P + 1D-myo-Inositol 1,4-bisphosphate_C6H10O12P2 | cytosol | 3.1.3.56 | - | -
ISO_663 | 1D-myo-Inositol 1,3,4-trisphosphate_C6H9O15P3 + 2 H2O_H2O + 1D-myo-Inositol 1,4-bisphosphate_C6H10O12P2 -> 1D-myo-Inositol 3,4-bisphosphate_C6H10O12P2 + 2 Phosphate_HO4P + 1D-myo-Inositol 4-phosphate_C6H11O9P | cytosol | 3.1.3.57 | - | -
ISO_313: inositol-3,4-bisphosphate 4-phosphatase | 1D-myo-Inositol 3,4-bisphosphate_C6H10O12P2 + H2O_H2O -> Phosphate_HO4P + 1D-myo-Inositol 3-phosphate_C6H11O9P | cytosol | 3.1.3.66 | - | -
ISO_269 | 1D-myo-Inositol 1-phosphate_C6H11O9P + 1D-myo-Inositol 3-phosphate_C6H11O9P + 1D-myo-Inositol 4-phosphate_C6H11O9P + 3 H2O_H2O -> 3 Phosphate_HO4P + 3 myo-Inositol_C6H12O6 | cytosol | 3.1.3.25 | - | -
ISO_207: inositol oxygenase | myo-Inositol_C6H12O6 + O2_O2 -> D-Glucuronate_C6H9O7 + H2O_H2O + H+_H | cytosol | 1.13.99.1 | - | -
ISO_62 | L-Methionine_C5H11NO2S + 2 H2O_H2O + 2 ATP_C10H12N5O13P3 + Selenomethionine_C5H11NO2Se -> 2 Phosphate_HO4P + Se-Adenosylselenomethionine_C15H23N6O5Se + S-Adenosyl-L-methionine_C15H23N6O5S + 2 Diphosphate_HO7P2 | cytosol | 2.5.1.6 | - | -
ISO_606: noradrenaline N-methyltransferase | Norepinephrine_C8H12NO3 + S-Adenosyl-L-methionine_C15H23N6O5S -> S-Adenosyl-L-homocysteine_C14H20N6O5S + Adrenaline_C9H14NO3 + H+_H | cytosol | 2.1.1.28 | - | -
ISO_757 | Norepinephrine_C8H12NO3 + 2 S-Adenosyl-L-methionine_C15H23N6O5S + Adrenaline_C9H14NO3 -> 2 S-Adenosyl-L-homocysteine_C14H20N6O5S + L-Normetanephrine_C9H14NO3 + Metanephrine_C10H16NO3 + 2 H+_H | cytosol | 2.1.1.6 | - | -
ISO_844: _5,10-methylenetetrahydrofolatereductase (NADPH) | 5,10-Methylenetetrahydrofolate + 2 H+_H + Nicotinamide adenine dinucleotide phosphate - reduced_C21H26N7O17P3 -> Nicotinamide adenine dinucleotide phosphate_C21H25N7O17P3 + 5-Methyltetrahydrofolate | cytosol | 1.5.1.20 | - | -
ISO_402: methionine synthase | L-Homocysteine_C4H9NO2S + 5-Methyltetrahydrofolate -> 5,6,7,8-Tetrahydrofolate + L-Methionine_C5H11NO2S + H+_H | cytosol | 2.1.1.13 | - | -
ISO_888 | (2-Aminoethyl)phosphonate_C2H7NO3P + Ethanolamine phosphate_C2H7NO4P + 2 H+_H + 2 CTP_C9H12N3O14P3 -> CDPethanolamine_C11H19N4O11P2 + CMP-2-aminoethylphosphonate_C11H19N4O10P2 + 2 Diphosphate_HO7P2 | cytosol | 2.7.7.14 | - | -
ISO_534 | 2 diacylglycerol (homo sapiens)_C3H6OFULLRCO2FULLR2CO2 + CDPcholine_C14H25N4O11P2 + CDPethanolamine_C11H19N4O11P2 -> 2 CMP_C9H12N3O8P + Phosphatidylcholine (homo sapiens)_C8H18NO4PFULLRCO2FULLR2CO2 + phosphatidylethanolamine (homo sapiens)_C5H12NO4PFULLRCO2FULLR2CO2 + 2 H+_H | cytosol | - | - | -
ISO_666 | cis-octadec-11-enoyl-[acyl-carrier protein] (n-C18:1)_C29H53N2O8PRS + Palmitoyl-ACP (n-C16:0ACP)_C27H51N2O8PRS + cis-tetradec-7-enoyl-[acyl-carrier protein] (n-C14:1)_C25H45N2O8PRS + Octadecynoyl-ACP (n-C18:2ACP)_C29H51N2O8PRS + Octadecanoyl-ACP (n-C18:0ACP)_C29H55N2O8PRS + cis-hexadec-9-enoyl-[acyl-carrier protein] (n-C16:1)_C27H49N2O8PRS + Dodecanoyl-ACP (n-C12:0ACP)_C23H43N2O8PRS + Myristoyl-ACP (n-C14:0ACP)_C25H47N2O8PRS + 8 H2O_H2O <-> Hexadecanoate (n-C16:0)_C16H31O2 + tetradecanoate (n-C14:0)_C14H27O2 + Dodecanoate (n-C12:0)_C12H23O2 + Hexadecenoate (n-C16:1)_C16H29O2 + octadecanoate (n-C18:0)_C18H35O2 + 8 acyl carrier protein_C11H21N2O7PRS + octadecenoate (n-C18:1)_C18H33O2 + octadecadienoate (n-C18:2)_C18H31O2 + 8 H+_H + tetradecenoate (n-C14:1)_C14H25O2 | cytosol | 3.1.2.14 | - | -
ISO_895 | Hexadecanoate (n-C16:0)_C16H31O2 + tetradecanoate (n-C14:0)_C14H27O2 + Dodecanoate (n-C12:0)_C12H23O2 + 3 O2_O2 + 3 H+_H + 3 Nicotinamide adenine dinucleotide phosphate - reduced_C21H26N7O17P3 -> omega hydroxy tetradecanoate (n-C14:0)_C14H27O3 + omega hydroxy dodecanoate (n-C12:0)_C12H23O3 + omega hydroxy hexadecanoate (n-C16:0)_C16H31O3 + 3 Nicotinamide adenine dinucleotide phosphate_C21H25N7O17P3 + 3 H2O_H2O | cytosol | - | - | -
ISO_129: enolase | D-Glycerate 2-phosphate_C3H4O7P <-> H2O_H2O + Phosphoenolpyruvate_C3H2O6P | cytosol | 4.2.1.11 | - | -
ISO_706 | UDP-N-acetyl-D-glucosamine_C17H25N3O17P2 + N-Acetyl-D-mannosamine_C8H15NO6 + ATP_C10H12N5O13P3 + H2O_H2O -> N-Acetyl-D-mannosamine 6-phosphate_C8H14NO9P + ADP_C10H12N5O10P2 + UDP_C9H11N2O12P2 + N-Acetyl-D-mannosamine_C8H15NO6 + 2 H+_H | cytosol | 2.7.1.60, 5.1.3.14 | - | -
ISO_460 | N-Acetyl-D-glucosamine_C8H15NO6 + 2 ATP_C10H12N5O13P3 + N-Acetyl-D-mannosamine_C8H15NO6 -> N-Acetyl-D-mannosamine 6-phosphate_C8H14NO9P + N-Acetyl-D-glucosamine 6-phosphate_C8H14NO9P + 2 ADP_C10H12N5O10P2 + 2 H+_H | cytosol | 2.7.1.60, 2.7.1.59 | - | -
ISO_190 | N-Acetyl-D-mannosamine 6-phosphate_C8H14NO9P + 2 Phosphoenolpyruvate_C3H2O6P + 2 H2O_H2O + D-Mannose 6-phosphate_C6H11O9P -> 2-keto-3-deoxy-D-glycero-D-galactononic acid 9-phosphate_C9H14O12P + 2 Phosphate_HO4P + N-Acetylneuraminate 9-phosphate_C11H17NO12P | cytosol | - | - | -
ISO_545 | 4 Nicotinamide adenine dinucleotide_C21H26N7O14P2 + 9-cis-retinol + Retinol_C20H30O + cis-11-retinol_C20H30O + cis-13-retinol_C20H30O <-> cis-13-retinal_C20H28O + cis-9-retinal_C20H28O + Retinal_C20H28O + 4 H+_H + cis-11-retinal_C20H28O + 4 Nicotinamide adenine dinucleotide - reduced_C21H27N7O14P2 | cytosol | 1.1.1.105 | - | -
ISO_176: Nad(p)h biliverdin reductase | H+_H + Nicotinamide adenine dinucleotide phosphate - reduced_C21H26N7O17P3 + Biliverdin_C33H32N4O6 -> Bilirubin_C33H34N4O6 + Nicotinamide adenine dinucleotide phosphate_C21H25N7O17P3 | cytosol | 1.3.1.24 | - | -
ISO_660: _6,7-dihydropteridine reductase | 6,7-Dihydrobiopterin + H+_H + Nicotinamide adenine dinucleotide - reduced_C21H27N7O14P2 -> Tetrahydrobiopterin_C9H15N5O3 + Nicotinamide adenine dinucleotide_C21H26N7O14P2 | cytosol | - | - | -
ISO_859: tyrosine 3-monooxygenase | Tetrahydrobiopterin_C9H15N5O3 + L-Tyrosine_C9H11NO3 + O2_O2 -> 3,4-Dihydroxy-L-phenylalanine + Tetrahydrobiopterin-4a-carbinolamine_C9H15N5O4 | cytosol | 1.14.16.2 | - | -
ISO_135 | 2 3,4-Dihydroxy-L-phenylalanine + 2 trans-4-Hydroxycinnamate_C9H7O3 + 2 2-Carboxy-2,3-dihydro-5,6-dihydroxyindole + 2 L-Tyrosine_C9H11NO3 + 4 O2_O2 -> 2 3,4-Dihydroxy-L-phenylalanine + 2 Dopaquinone_C9H9NO4 + 2 L-Dopachrome_C9H6NO4 + 2 3,4-Dihydroxy-trans-cinnamate + 4 H2O_H2O | cytosol | 1.14.18.1 | - | -
ISO_520 | 3-Hydroxy-L-kynurenine + L-Histidine_C6H9N3O2 + 3,4-Dihydroxy-L-phenylalanine + 5-Hydroxykynurenine + L-Tyrosine_C9H11NO3 + 5-Hydroxy-L-tryptophan + L-Tryptophan_C11H12N2O2 + L-Phenylalanine_C9H11NO2 + 8 H+_H -> Tryptamine_C10H13N2 + Tyramine_C8H12NO + Phenethylamine_C8H12N + 5-Hydroxykynurenamine + Serotonin_C10H13N2O + 3-Hydroxykynurenamine + Histamine_C5H10N3 + 8 CO2_CO2 + Dopamine_C8H12NO2 | cytosol | 4.1.1.25, 4.1.1.22, 4.1.1.28 | - | -
ISO_902 | Norepinephrine_C8H12NO3 + L-Normetanephrine_C9H14NO3 + Adrenaline_C9H14NO3 + Tryptamine_C10H13N2 + Tyramine_C8H12NO + 3-Methoxytyramine + Phenethylamine_C8H12N + 5-Hydroxykynurenamine + Serotonin_C10H13N2O + 3-Hydroxykynurenamine + Dopamine_C8H12NO2 + 10 H2O_H2O + 12 O2_O2 + N-Acetylputrescine_C6H15N2O -> 3-Methoxy-4-hydroxyphenylacetaldehyde + N4-Acetylaminobutanal_C6H11NO2 + 4-Hydroxyphenylacetaldehyde + 3,4-Dihydroxyphenylacetaldehyde + 11 Ammonium_H4N + Methylamine_C1H6N + 3-Methoxy-4-hydroxyphenylglycolaldehyde + 5-Hydroxyindoleacetaldehyde + Phenylacetaldehyde_C8H8O + 12 Hydrogen peroxide_H2O2 + Indole-3-acetaldehyde_C10H9NO + 4,8-Dihydroxyquinoline + 2 3,4-Dihydroxymandelaldehyde + 4,6-Dihydroxyquinoline | cytosol | 1.4.3.6, 1.4.3.4 | - | -
ISO_306 | 3-Methylimidazole acetaldehyde_C6H8N2O + L-Lactaldehyde_C3H6O2 + 10 Nicotinamide adenine dinucleotide_C21H26N7O14P2 + Glycolaldehyde_C2H4O2 + 3,4-Dihydroxyphenylacetaldehyde + 2 Acetaldehyde_C2H4O + 3-Methoxy-4-hydroxyphenylglycolaldehyde + 2 Nicotinamide adenine dinucleotide phosphate_C21H25N7O17P3 + 2 Phenylacetaldehyde_C8H8O + 13 H2O_H2O + D-glucurono-6,3-lactone_C6H8O6 + D-Lactaldehyde_C3H6O2 + 3,4-Dihydroxymandelaldehyde -> Glycolate_C2H3O3 + 2 Acetate_C2H3O2 + D-Glucarate_C6H8O8 + 3,4-Dihydroxymandelate + 3,4-Dihydroxyphenylacetate + 3-Methylimidazoleacetic acid_C6H7N2O2 + 2 Phenylacetic acid_C8H7O2 + L-Lactate_C3H5O3 + D-Lactate_C3H5O3 + 25 H+_H + 3-Methoxy-4-hydroxymandelate + 10 Nicotinamide adenine dinucleotide - reduced_C21H27N7O14P2 + 2 Nicotinamide adenine dinucleotide phosphate - reduced_C21H26N7O17P3 | cytosol | 1.2.1.4, 1.2.1.5, 1.2.1.39, 1.2.1.3, 1.2.1.21 | - | -
ISO_264 | 2 1-Pyrroline-5-carboxylate + 4 H+_H + Nicotinamide adenine dinucleotide - reduced_C21H27N7O14P2 + Nicotinamide adenine dinucleotide phosphate - reduced_C21H26N7O17P3 -> Nicotinamide adenine dinucleotide_C21H26N7O14P2 + Nicotinamide adenine dinucleotide phosphate_C21H25N7O17P3 + 2 L-Proline_C5H9NO2 | cytosol | 1.5.1.2 | - | -
ISO_721 | Flavin adenine dinucleotide oxidized_C27H31N9O15P2 + Nicotinamide adenine dinucleotide_C21H26N7O14P2 + 2 L-Proline_C5H9NO2 -> Flavin adenine dinucleotide reduced_C27H33N9O15P2 + 2 1-Pyrroline-5-carboxylate + 3 H+_H + Nicotinamide adenine dinucleotide - reduced_C21H27N7O14P2 | cytosol | 1.5.1.2, 1.5.99.8 | - | -
ISO_843 | 3-Hydroxy-N6,N6,N6-trimethyl-L-lysine + H+_H -> Glycine_C2H5NO2 + 4-Trimethylammoniobutanal | cytosol | 2.1.2.1 | - | -
ISO_611 | L-Lactaldehyde_C3H6O2 + N4-Acetylaminobutanal_C6H11NO2 + 4-Aminobutanal + Imidazole-4-acetaldehyde_C5H6N2O + Perillyl aldehyde_C10H14O + 14 Nicotinamide adenine dinucleotide_C21H26N7O14P2 + Glycolaldehyde_C2H4O2 + 4-Trimethylammoniobutanal + 2 Acetaldehyde_C2H4O + beta-Aminopropion aldehyde_C3H8NO + Betaine aldehyde_C5H12NO + 5-Hydroxyindoleacetaldehyde + Nicotinamide adenine dinucleotide phosphate_C21H25N7O17P3 + Indole-3-acetaldehyde_C10H9NO + 16 H2O_H2O + D-glucurono-6,3-lactone_C6H8O6 + D-Lactaldehyde_C3H6O2 -> Imidazole-4-acetate_C5H5N2O2 + Glycolate_C2H3O3 + 4-Aminobutanoate + Indole-3-acetate_C10H8NO2 + 2 Acetate_C2H3O2 + 4-Acetamidobutanoate + D-Glucarate_C6H8O8 + 5-Hydroxyindoleacetate + Glycine betaine_C5H11NO2 + L-Lactate_C3H5O3 + Perillic acid_C10H13O2 + 4-Trimethylammoniobutanoate + beta-Alanine_C3H7NO2 + D-Lactate_C3H5O3 + 31 H+_H + Nicotinamide adenine dinucleotide phosphate - reduced_C21H26N7O17P3 + 14 Nicotinamide adenine dinucleotide - reduced_C21H27N7O14P2 | cytosol | 1.2.1.4, 1.2.1.19, 1.2.1.47, 1.2.1.3, 1.2.1.21, 1.2.1.8 | - | -
ISO_488: _4-Trimethylammoniobutanoate,2-oxoglutarate:oxygen oxidoreductase (3-hydroxylating) | 2-Oxoglutarate + 4-Trimethylammoniobutanoate + O2_O2 -> Succinate_C4H4O4 + L-Carnitine_C7H15NO3 + CO2_CO2 | cytosol | - | - | -
ISO_524: betaine-homocysteine S-methyltransferase | L-Homocysteine_C4H9NO2S + Glycine betaine_C5H11NO2 -> N,N-Dimethylglycine_C4H9NO2 + L-Methionine_C5H11NO2S | cytosol | 2.1.1.5 | - | -
ISO_263: GDP-L-fucose synthase | GDP-4-dehydro-6-deoxy-D-mannose_C16H21N5O15P2 + H+_H + Nicotinamide adenine dinucleotide phosphate - reduced_C21H26N7O17P3 -> GDP-L-fucose_C16H23N5O15P2 + Nicotinamide adenine dinucleotide phosphate_C21H25N7O17P3 | cytosol | 1.1.1.271 | - | -
ISO_50: dehydroascorbate reductase | Dehydroascorbate_C6H6O6 + H+_H + Nicotinamide adenine dinucleotide phosphate - reduced_C21H26N7O17P3 -> Nicotinamide adenine dinucleotide phosphate_C21H25N7O17P3 + L-Ascorbate_C6H8O6 | cytosol | 1.6.5.4 | - | -
ISO_143: dopamine beta-monooxygenase | Dopamine_C8H12NO2 + O2_O2 + L-Ascorbate_C6H8O6 -> Norepinephrine_C8H12NO3 + Dehydroascorbate_C6H6O6 + H2O_H2O | cytosol | 1.14.17.1 | - | -
ISO_834 | diacylglycerol (homo sapiens)_C3H6OFULLRCO2FULLR2CO2 + triacylglycerol (homo sapiens)_C3H5FULLRCO2FULLR2CO2FULLR3CO2 + 2 H2O_H2O -> monoacylglycerol 2 (homo sapiens)_C3H7O2FULLR2CO2 + diacylglycerol (homo sapiens)_C3H6OFULLRCO2FULLR2CO2 + R total_CO2FULLR + R total 3 position_CO2FULLR3 + 2 H+_H | cytosol | 3.1.1.3 | - | -
ISO_337: choline phosphotransferase | diacylglycerol (homo sapiens)_C3H6OFULLRCO2FULLR2CO2 + CDPcholine_C14H25N4O11P2 -> CMP_C9H12N3O8P + Phosphatidylcholine (homo sapiens)_C8H18NO4PFULLRCO2FULLR2CO2 + H+_H | cytosol | - | - | -
ISO_490: dCMP deaminase | H2O_H2O + dCMP_C9H12N3O7P + H+_H <-> Ammonium_H4N + dUMP_C9H11N2O8P | cytosol | 3.5.4.12 | - | -
ISO_841: thymidylate synthase | 5,10-Methylenetetrahydrofolate + dUMP_C9H11N2O8P -> 7,8-Dihydrofolate + dTMP_C10H13N2O8P | cytosol | 2.1.1.45 | - | -
ISO_470 | dGMP_C10H12N5O7P + dIMP_C10H11N4O7P + dUMP_C9H11N2O8P + dTMP_C10H13N2O8P + 5 H2O_H2O + dCMP_C9H12N3O7P -> Deoxyuridine_C9H12N2O5 + Deoxyinosine_C10H12N4O4 + 5 Phosphate_HO4P + Thymidine_C10H14N2O5 + Deoxycytidine_C9H13N3O4 + Deoxyguanosine_C10H13N5O4 | cytosol | 3.1.3.5 | - | -
ISO_698 | Cytidine_C9H13N3O5 + Deoxycytidine_C9H13N3O4 + 2 H2O_H2O + 2 H+_H -> Deoxyuridine_C9H12N2O5 + 2 Ammonium_H4N + Uridine_C9H12N2O6 | cytosol | 3.5.4.5, 3.5.4.14 | - | -
ISO_780 | Deoxyuridine_C9H12N2O5 + 2 ATP_C10H12N5O13P3 + Thymidine_C10H14N2O5 -> dUMP_C9H11N2O8P + 2 ADP_C10H12N5O10P2 + dTMP_C10H13N2O8P + 2 H+_H | cytosol | 2.7.1.21 | - | -
ISO_387 | 2 3-Iodo-L-tyrosine + 3 3,5-Diiodo-L-tyrosine + 2 Iodine_I2 + L-Tyrosine_C9H11NO3 + 3 Hydrogen peroxide_H2O2 + 2 Iodide_I + 2 H+_H -> 3-Iodo-L-tyrosine + 2 2-Aminoacrylate + 3,5-Diiodo-L-tyrosine + Iodine_I2 + L-Thyroxine_C15H11I4NO4 + Triiodothyronine_C15H12I3NO4 + 2 Iodide_I + 6 H2O_H2O + 2 H+_H | cytosol | 1.11.1.8 | - | -
ISO_772 | de-Fuc form of PA6 (w/o peptide linkage)_C84H136N6O62 + n2m2nmasn (w/o peptide linkage)_C58H97N5O41 + 2 H2O_H2O -> 2 N-Acetyl-D-glucosamine_C8H15NO6 + reducing GlcNAc removed form of n2m2nmasn (w/o peptide)_C50H84N4O36 + de-Fuc, reducing GlcNAc removed form of PA6 (w/o peptide linkage)_C76H123N5O57 | cytosol | 3.2.1.96 | - | -
ISO_238: N-acetylglucosamine 2-epimerase | N-Acetyl-D-glucosamine_C8H15NO6 <-> N-Acetyl-D-mannosamine_C8H15NO6 | cytosol | 5.1.3.8 | - | -
ISO_383: sialidase | de-Fuc, reducing GlcNAc removed form of PA6 (w/o peptide linkage)_C76H123N5O57 + 2 H2O_H2O -> de-Fuc, reducing GlcNAc removed, de-Sia form of PA6 (w/o peptide linkage)_C54H91N3O41 + 2 N-Acetylneuraminate_C11H18NO9 | cytosol | 3.2.1.18 | - | -
ISO_486 | L-Lactaldehyde_C3H6O2 + N4-Acetylaminobutanal_C6H11NO2 + Imidazole-4-acetaldehyde_C5H6N2O + 5-Hydroxyindoleacetaldehyde + Nicotinamide adenine dinucleotide phosphate_C21H25N7O17P3 + Indole-3-acetaldehyde_C10H9NO + Perillyl aldehyde_C10H14O + 11 Nicotinamide adenine dinucleotide_C21H26N7O14P2 + Glycolaldehyde_C2H4O2 + 13 H2O_H2O + 2 Acetaldehyde_C2H4O + D-glucurono-6,3-lactone_C6H8O6 + D-Lactaldehyde_C3H6O2 + beta-Aminopropion aldehyde_C3H8NO -> Imidazole-4-acetate_C5H5N2O2 + D-Glucarate_C6H8O8 + Glycolate_C2H3O3 + 5-Hydroxyindoleacetate + Indole-3-acetate_C10H8NO2 + L-Lactate_C3H5O3 + 2 Acetate_C2H3O2 + Perillic acid_C10H13O2 + beta-Alanine_C3H7NO2 + D-Lactate_C3H5O3 + 25 H+_H + 4-Acetamidobutanoate + Nicotinamide adenine dinucleotide phosphate - reduced_C21H26N7O17P3 + 11 Nicotinamide adenine dinucleotide - reduced_C21H27N7O14P2 | cytosol | 1.2.1.4, 1.2.1.3, 1.2.1.21 | - | -
ISO_565 | Hydroxypyruvate_C3H3O4 + Glyoxylate_C2H1O3 + 2 H+_H + 2 Nicotinamide adenine dinucleotide phosphate - reduced_C21H26N7O17P3 -> Glycolate_C2H3O3 + (R)-Glycerate_C3H5O4 + 2 Nicotinamide adenine dinucleotide phosphate_C21H25N7O17P3 | cytosol | 1.1.1.79, 1.1.1.26 | - | -